Generated by homology with MetaCyc database (JunGeng/Microbiota-D3): sucrose biosynthesis I (from photosynthesis)
Organism: Acidaminococcus fermentans DSM 20731
4 reactions and 5 genes.

1. glyceraldehyde-3-phosphate dehydrogenase;NAD-dependent glyceraldehyde-3-phosphate dehydrogenase;NAD+-dependent glyceraldehyde-3-phosphate dehydrogenase;glyceraldehyde 3-phosphate dehydrogenase (GAPOXNPHOSPHN-RXN), EC 1.2.1.12
   D-glyceraldehyde 3-phosphate + NAD+ + phosphate ⇌ 3-phospho-D-glyceroyl-phosphate + NADH + H+  (system)
   Genes: gap

2. phosphoglycerate kinase;3-phosphoglycerate kinase (PHOSGLYPHOS-RXN), EC 2.7.2.3
   ATP + 3-phospho-D-glycerate ⇌ ADP + 3-phospho-D-glyceroyl-phosphate  (system)
   Genes: tpiA

3. fructose-1,6-bisphosphatase;fructose 1,6-bisphosphatase;fructose-1,6-biphosphate phosphatase (F16BDEPHOS-RXN), EC 3.1.3.11
   beta-D-fructose 1,6-bisphosphate + H2O → beta-D-fructofuranose 6-phosphate + phosphate  (system)
   Genes: glpX or ACFER_RS09640

4. phosphohexose isomerase;phosphoglucose isomerase;glucose-6-phosphate isomerase;Glucose-6-phosphate isomerase;glucose 6-phosphate isomerase (PGLUCISOM-RXN), EC 5.3.1.9
   D-glucose-6-phosphate ⇌ beta-D-fructofuranose 6-phosphate  (system)
   Genes: ACFER_RS03105